One subsystem of AGORA2 Bacillus cereus VD045, a genome-scale metabolic model of Bacillus cereus VD045, version 2.01: 7 reactions and 14 genes.

- 2 S-Adenosyl-L-methionine + dTDP-3-amino-3,4,6-trideoxy-alpha-D-glucose <=> 2 S-Adenosyl-L-homocysteine + dTDP-alpha-D-desosamine + 2 proton in the cytosol. S-adenosyl-L-methionine:dTDP-3-amino-3,4,6-trideoxy-alpha-D-glucopyranose 3-N,N-dimethyltransferase, encoded by WP_000444381.1 or IIE_RS18745.
- S-Adenosyl-L-methionine + dTDP-4-oxo-2,6-dideoxy-L-mannose <=> S-Adenosyl-L-homocysteine + dTDP-3-methyl-4-oxo-2,6-dideoxy-L-glucose + proton in the cytosol. S-adenosyl-L-methionine:dTDP-4-oxo-2,6-dideoxy-L-mannose methyltransferase, encoded by WP_000444381.1 or IIE_RS18745.
- CDP-3,6-dideoxy-D-glucose <=> CDP-3,6-dideoxy-D-mannose in the cytosol. CDP-3,6-dideoxy-D-glucose 2-epimerase, encoded by IIE_RS22515 or WP_000140145.1.
- ADP + D-Glucose 1-phosphate + proton <=> ADP alpha-D-glucoside(2-) + hydrogenphosphate in the cytosol. ADP:glucose-1-phosphate adenylyltransferase, encoded by WP_000029491.1.
- dTTP + D-Glucose 1-phosphate + proton => dTDP-glucose(2-) + Diphosphate in the cytosol. Glucose-1-Phosphate Thymidylyltransferase (EC 2.7.7.24), encoded by IIE_RS18715 or WP_000676157.1. MetaNetX MNXR69063.
- dTDP-glucose(2-) => dTDP-4-dehydro-6-deoxy-alpha-D-glucose(2-) + Water in the cytosol. DTDPglucose 4, 6-Dehydratase (EC 4.2.1.46), encoded by IIE_RS28540 or WP_000689433.1 or WP_001024162.1 or IIE_RS12170 or IIE_RS18705. MetaNetX MNXR5009.
- ATP + alpha-D-Ribose 5-phosphate <=> ADP + proton + D-Ribose 1,5-bisphosphate in the cytosol. ATP:D-ribose-5-phosphate 1-phosphotransferase, encoded by IIE_RS23190 or WP_000280849.1.

Genes: WP_000444381.1, IIE_RS18745, IIE_RS22515, WP_000140145.1, WP_000029491.1, IIE_RS18715, WP_000676157.1, IIE_RS23190, WP_000280849.1, IIE_RS28540, WP_000689433.1, WP_001024162.1, IIE_RS12170, IIE_RS18705

Subsystem: Nucleotide sugar metabolism